Galactose metabolism in an organism or community that the file does not name
Subsystem of SRR9220080.asm1 (Gibbons-Lab/2021_microbiome_course_data), a genome-scale metabolic model of an organism or community that the file does not name. It holds 3 reactions and 2 genes.
The model file names no subsystems; reactions are grouped by the subsystem or pathway that their identifiers have in BiGG, VMH, KEGG or MetaCyc, so a group may be only a fragment of its pathway.

1. Galactose-6-phosphate isomerase
   D-Galactose 6-phosphate <=> D-Tagatose 6-phosphate  (cytosol)

2. Galactose 1 phosphate uridylyltransferase, EC 2.7.7.10, 2.7.7.64
   Alpha-D-Galactose 1-phosphate + H+ + UTP <=> Diphosphate + UDPgalactose  (cytosol)
   Genes: k141_52_56

3. Raffinose galactohydrolase, EC 3.2.1.22
   H2O + Raffinose => D-Galactose + Sucrose  (cytosol)
   Genes: k141_49_10